O-Antigen nucleotide sugar biosynthesis - Buchnera aphidicola (Aphis glycines)
KEGG pathway baph00541
Organism: Buchnera aphidicola (Aphis glycines) (Prokaryotes > Bacteria > Enterobacteria > Buchnera)
Projected from a reference pathway through KEGG orthologs, so not all of it need apply to this organism.
Class: Metabolism > Glycan biosynthesis and metabolism

## Reactions
  Sedoheptulose 7-phosphate <=> D-glycero-beta-D-manno-Heptose 7-phosphate (R05645, EC 5.3.1.28). Catalysed by D-sedoheptulose 7-phosphate isomerase: IX46_01315.
  Sedoheptulose 7-phosphate <=> D-glycero-alpha-D-manno-Heptose 7-phosphate (R09769, EC 5.3.1.28). Catalysed by D-sedoheptulose 7-phosphate isomerase: IX46_01315.
  N-Acetyl-alpha-D-glucosamine 1-phosphate => UDP-N-acetyl-alpha-D-glucosamine. UTP + N-Acetyl-alpha-D-glucosamine 1-phosphate <=> Diphosphate + UDP-N-acetyl-alpha-D-glucosamine (R00416, EC 2.7.7.23). Catalysed by bifunctional UDP-N-acetylglucosamine pyrophosphorylase / glucosamine-1-phosphate N-acetyltransferase: glmU (IX46_00140).
